Phenylalanine metabolism - Haemophilus influenzae R2866 (nontypeable)
KEGG pathway hiz00360
Organism: Haemophilus influenzae R2866 (nontypeable) (Prokaryotes > Bacteria > other Gammaproteobacteria > Haemophilus)
Derived from the reference map by orthology, which does not show that the pathway is active here.
Class: Metabolism > Amino acid metabolism

Reactions
Phenylpyruvate <=> L-Phenylalanine. L-Phenylalanine + 2-Oxoglutarate <=> Phenylpyruvate + L-Glutamate (R00694, EC 2.6.1.1, 2.6.1.9). Catalysed by aspartate aminotransferase: aspC (R2866_1154); histidinol-phosphate aminotransferase: hisC (R2866_0103), hisC2 (R2866_1235).
